One subsystem of Gut microbiome atlas model msp_2005, a genome-scale metabolic model of Lachnospiraceae bacterium UBA4631 (metagenomic species pangenome msp_2005): 9 reactions.
The model file names no subsystems; reactions are grouped by the subsystem or pathway that their identifiers have in BiGG, VMH, KEGG or MetaCyc, so a group may be only a fragment of its pathway.

- NADPH + O2 + H+ + 4-Hydroxybenzoate -> H2O + NADP + Protocatechuate in the cytosol. 4-hydroxybenzoate,NADH:oxygen oxidoreductase (3-hydroxylating) (EC 1.14.13.2, 1.14.13.33), no gene assigned.
- O2 + Protocatechuate -> 2 H+ + 3-Carboxy-cis,cis-muconate in the cytosol. Protocatechuate:oxygen 3,4-oxidoreductase (decyclizing) (EC 1.13.11.3), no gene assigned.
- 4-Carboxymuconolactone <-> H+ + 3-Carboxy-cis,cis-muconate in the cytosol. 2-Carboxy-2,5-dihydro-5-oxofuran-2-acetate lyase (decyclizing) (EC 5.5.1.2), no gene assigned.
- NADPH + H+ + Acetoacetyl-CoA -> NADP + (S)-3-Hydroxybutyryl-CoA in the cytosol. (S)-3-Hydroxybutanoyl-CoA:NADP+ oxidoreductase (EC 1.1.1.157), no gene assigned.
- H+ + 4-Carboxymuconolactone <-> CO2 + 3-oxoadipate-enol-lactone in the cytosol. 4-Carboxymuconolactone carboxy-lyase (EC 4.1.1.44), no gene assigned.
- H2O + 3-oxoadipate-enol-lactone -> H+ + 3-Oxoadipate in the cytosol. 4-Carboxymethylbut-3-en-4-olide enol-lactonohydrolase (EC 3.1.1.24), no gene assigned.
- Succinyl-CoA + 3-Oxoadipate <-> Succinate + 3-Oxoadipyl-CoA in the cytosol. Succinyl-CoA:3-oxoadipate CoA-transferase (EC 2.8.3.6), no gene assigned.
- NAD + 2-Hydroxy-2-hydropyrone-4,6-dicarboxylate -> NADH + H+ + 2-Pyrone-4,6-dicarboxylate in the cytosol. 2-Hydroxy-2-hydropyrone-4,6-dicarboxylate:NAD+ 6-oxidoreductase (EC 1.2.1.45), no gene assigned.
- NADP + 2-Hydroxy-2-hydropyrone-4,6-dicarboxylate <-> NADPH + H+ + 2-Pyrone-4,6-dicarboxylate in the cytosol. 2-Hydroxy-2-hydropyrone-4,6-dicarboxylate:NADP+ 6-oxidoreductase (EC 1.2.1.45), no gene assigned.

Subsystem: Benzoate degradation